Path2Models BMID000000142565: Peptidoglycan biosynthesis
Organism: Stanieria cyanosphaera (strain ATCC 29371 / PCC 7437)
14 reactions and 11 genes.
The model assigns no subsystems; reactions are grouped by the KEGG pathway of their KEGG reaction, so a group may be only a fragment of its pathway. Arrows are two-way because the pipeline did not curate directions.

- H(+) + UDP-N-acetylmuramoyl-L-alanyl-D-glutamyl-6-carboxy-L-lysyl-D-alanyl-D-alanine + ADP + phosphate <-> UDP-N-acetylmuramoyl-L-alanyl-D-gamma-glutamyl-meso-2,6-diaminoheptanedioate(4-) + ATP + D-alanyl-D-alanine in the intracellular. UDP-N-acetylmuramoyl-L-alanyl-D-glutamyl-meso-2,6-diaminoheptanedioate:D-alanyl-D-alanine ligase(ADP-forming) (EC 6.3.2.10, 6.3.2.15), encoded by Sta7437_2472.
- H(+) + D-alanyl-D-alanine + ADP + phosphate <-> 2 D-alanine zwitterion + ATP in the intracellular. D-alanine:D-alanine ligase (ADP-forming) (EC 6.3.2.4), encoded by Sta7437_3448 or Sta7437_4065.
- H(+) + ADP + UDP-N-acetyl-alpha-D-muramoyl-L-alanyl-gamma-D-glutamyl-L-lysyl-D-alanyl-D-alanine + phosphate <-> ATP + D-alanyl-D-alanine + UDP-N-acetylmuramoyl-L-alanyl-D-gamma-glutamyl-L-lysine(3-) in the intracellular. UDP-N-acetylmuramoyl-L-alanyl-D-glutamyl-L-lysine:alanyl-D-alanine ligase (ADP-forming) (EC 6.3.2.10), encoded by Sta7437_2472.
- H(+) + UDP-N-acetylmuramoyl-L-alanyl-D-gamma-glutamyl-meso-2,6-diaminoheptanedioate(4-) + ADP + phosphate <-> ATP + meso-2,6-diaminopimelic acid dizwitterion + UDP-N-acetylmuramoyl-L-alanyl-D-glutamate(4-) in the intracellular. UDP-N-acetylmuramoyl-L-alanyl-D-glutamate:(L)-meso-2,6-diaminoheptanedioate gamma-ligase (ADP-forming) (EC 6.3.2.13), encoded by Sta7437_3865.
- H(+) + ADP + phosphate + UDP-N-acetylmuramoyl-L-alanyl-D-glutamate(4-) <-> UDP-N-acetylmuramoyl-L-alaninate(3-) + ATP + D-glutamate in the intracellular. UDP-N-acetylmuramoyl-L-alanine:D-glutamate ligase(ADP-forming) (EC 6.3.2.9), encoded by Sta7437_3335.
- H(+) + UDP-N-acetylmuramoyl-L-alaninate(3-) + ADP + phosphate <-> ATP + L-alanine zwitterion + UDP-N-acetyl-alpha-D-muramate in the intracellular. UDP-N-acetylmuramate:L-alanine ligase (ADP-forming) (EC 6.3.2.8), encoded by Sta7437_0239.
- H(+) + NADH(2-) + UDP-N-acetyl-3-O-(1-carboxylatovinyl)-alpha-D-glucosamine <-> UDP-N-acetyl-alpha-D-muramate + NAD(+) in the intracellular. UDP-N-acetylmuramate:NADP+ oxidoreductase (EC 1.1.1.158), encoded by Sta7437_0240.
- H(+) + UDP-N-acetyl-3-O-(1-carboxylatovinyl)-alpha-D-glucosamine + NADPH <-> NADP(+) + UDP-N-acetyl-alpha-D-muramate in the intracellular. UDP-N-acetylmuramate:NADP+ oxidoreductase (EC 1.1.1.158), encoded by Sta7437_0240.
- H2O + Undecaprenyl diphosphate <-> H(+) + ditrans,octacis-undecaprenyl phosphate + phosphate in the intracellular. undecaprenyl-diphosphate phosphohydrolase (EC 3.6.1.27), encoded by Sta7437_3079.
- undecaprenyldiphosphonato-N-acetylmuramoyl-L-alanyl-D-gamma-glutamyl-L-lysyl-D-alanyl-D-alanine + UMP(2-) <-> UDP-N-acetyl-alpha-D-muramoyl-L-alanyl-gamma-D-glutamyl-L-lysyl-D-alanyl-D-alanine + ditrans,octacis-undecaprenyl phosphate in the intracellular. UDPMurAc(oyl-L-Ala-D-gamma-Glu-L-Lys-D-Ala-D-Ala):undecaprenyl-phosphate phospho-N-acetylmuramoyl-pentapeptide-transferase (EC 2.7.8.13), encoded by Sta7437_1718.
- UDP-N-acetylmuramoyl-L-alanyl-D-glutamyl-6-carboxy-L-lysyl-D-alanyl-D-alanine + ditrans,octacis-undecaprenyl phosphate <-> N-acetylmuramoyl-L-alanyl-D-glutamyl-meso-2,6-diaminopimelyl-D-alanyl-D-alanine-diphosphoundecaprenol + UMP(2-) in the intracellular. UDP-N-acetylmuramoyl-L-alanyl-gamma-D-glutamyl-meso-2,6-diaminopimeloyl-D-alanyl-D-alanine:undecaprenyl-phosphate phospho-N-acetylmuramoyl-pentapeptide-transferase (EC 2.7.8.13), encoded by Sta7437_1718.
- H(+) + N-acetylmuramoyl-L-alanyl-D-glutamyl-meso-2,6-diaminopimelyl-D-alanyl-D-alanine-diphosphoundecaprenyl-N-acetylglucosamine + UDP <-> N-acetylmuramoyl-L-alanyl-D-glutamyl-meso-2,6-diaminopimelyl-D-alanyl-D-alanine-diphosphoundecaprenol + UDP-N-acetyl-alpha-D-glucosamine(2-) in the intracellular. UDP-N-acetyl-D-glucosamine:undecaprenyl-diphospho-N-acetylmuramoyl-L-alanyl-gamma-D-glutamyl-meso-2,6-diaminopimeloyl-D-alanyl-D-alanine 4-beta-N-acetylglucosaminlytransferase (EC 2.4.1.227), encoded by Sta7437_2769.
- UDP-N-acetyl-alpha-D-glucosamine(2-) + phosphoenolpyruvate <-> UDP-N-acetyl-3-O-(1-carboxylatovinyl)-alpha-D-glucosamine + phosphate in the intracellular. Phosphoenolpyruvate:UDP-N-acetyl-D-glucosamine 1-carboxyvinyl-transferase (EC 2.5.1.7), encoded by Sta7437_4439.
- H(+) + undecaprenyldiphosphonato-N-acetyl-(N-acetylglucosaminyl)muramoyl-L-alanyl-gamma-D-glutamyl-L-lysyl-D-alanyl-D-alanine + UDP <-> undecaprenyldiphosphonato-N-acetylmuramoyl-L-alanyl-D-gamma-glutamyl-L-lysyl-D-alanyl-D-alanine + UDP-N-acetyl-alpha-D-glucosamine(2-) in the intracellular. UDP-N-acetyl-D-glucosamine:N-acetyl-alpha-D-muramyl(oyl-L-Ala-gamma-D-Glu-L-Lys-D-Ala-D-Ala)-diphosphoundecaprenol 4-beta-N-acetylglucosaminlytransferase (EC 2.4.1.227), encoded by Sta7437_2769.